Arginine and proline metabolism in an organism or community that the file does not name
Subsystem of TBhypo3815_SEED_model (celawson87/reverseEcology), a genome-scale metabolic model of an organism or community that the file does not name. It holds 15 reactions and 18 genes.
The model file names no subsystems; reactions are grouped by the subsystem or pathway that their identifiers have in BiGG, VMH, KEGG or MetaCyc, so a group may be only a fragment of its pathway.

1. L-Arginine carboxy-lyase, EC 4.1.1.19
   H+ + L-Arginine -> CO2 + Agmatine  (cytosol_0)
   Genes: TBhypo3815_CDS_147

2. Agmatine iminohydrolase, EC 3.5.3.12
   H2O + Agmatine -> NH3 + N-Carbamoylputrescine  (cytosol_0)
   Genes: TBhypo3815_CDS_1121 or TBhypo3815_CDS_258 or TBhypo3815_CDS_861

3. N-Carbamoylputrescine amidohydrolase, EC 3.5.1.53
   2 H+ + H2O + N-Carbamoylputrescine -> Putrescine + NH3 + CO2  (cytosol_0)
   Genes: TBhypo3815_CDS_559

4. putrescine:2-oxoglutarate aminotransferase, EC 2.6.1.82
   Putrescine + 2-Oxoglutarate <-> 4-Aminobutanal + L-Glutamate  (cytosol_0)
   Genes: TBhypo3815_CDS_335

5. ATP:L-glutamate 5-phosphotransferase, EC 2.7.2.11
   H+ + ATP + L-Glutamate <-> L-Glutamyl 5-phosphate + ADP  (cytosol_0)
   Genes: TBhypo3815_CDS_1923

6. L-Glutamate-5-semialdehyde:NADP+ 5-oxidoreductase (phosphorylationg), EC 1.2.1.41
   L-Glutamyl 5-phosphate + NADPH -> L-Glutamate5-semialdehyde + NADP + Phosphate  (cytosol_0)
   Genes: TBhypo3815_CDS_1924

7. L-glutamate 5-semialdehyde dehydratase (spontaneous)
   L-Glutamate5-semialdehyde -> H+ + H2O + 1-Pyrroline-5-carboxylate  (cytosol_0)
   Genes: unknown gene

8. 4-Aminobutyraldehyde:NAD+ oxidoreductase, EC 1.2.1.3
   4-Aminobutanal + NADP + H2O -> 2 H+ + GABA + NADPH  (cytosol_0)
   Genes: TBhypo3815_CDS_1041 or TBhypo3815_CDS_285 or TBhypo3815_CDS_168 or TBhypo3815_CDS_284

9. 4-aminobutanal:NAD+ 1-oxidoreductase, EC 1.2.1.3
   4-Aminobutanal + H2O + NAD -> 2 H+ + NADH + GABA  (cytosol_0)
   Genes: TBhypo3815_CDS_1041 or TBhypo3815_CDS_285 or TBhypo3815_CDS_168 or TBhypo3815_CDS_284

10. Agmatine amidinohydrolase, EC 3.5.3.11
   H2O + Agmatine -> Putrescine + Urea  (cytosol_0)
   Genes: TBhypo3815_CDS_872 or TBhypo3815_CDS_1962

11. N2-Acetyl-L-ornithine amidohydrolase, EC 3.5.1.14
   H2O + N-Acetylornithine <-> Ornithine + Acetate  (cytosol_0)
   Genes: TBhypo3815_CDS_2064

12. L-Ornithine carboxy-lyase, EC 4.1.1.17
   H+ + Ornithine -> Putrescine + CO2  (cytosol_0)
   Genes: TBhypo3815_CDS_147

13. L-Ornithine ammonia-lyase(cyclizing), EC 4.3.1.12
   Ornithine -> H+ + NH3 + L-Proline  (cytosol_0)
   Genes: TBhypo3815_CDS_164

14. Carbamoyl-phosphate:L-ornithine carbamoyltransferase, EC 2.1.3.3
   Ornithine + Carbamoylphosphate -> 2 H+ + Phosphate + Citrulline  (cytosol_0)
   Genes: TBhypo3815_CDS_864

15. ATP:N-acetyl-L-glutamate 5-phosphotransferase, EC 2.7.2.8
   H+ + ATP + N-Acetyl-L-glutamate <-> n-acetylglutamyl-phosphate + ADP  (cytosol_0)
   Genes: TBhypo3815_CDS_1679